seleno-amino acid biosynthesis (plants) in an organism or community that the file does not name
Subsystem of filtered-Reactions.tbl (DriesClose/Validation-PaRMMoSaHN), a genome-scale metabolic model of an organism or community that the file does not name. It holds 15 reactions and 7 genes.

reaction | equation | compartment | EC | gene rule | PMID
rxn00423_c0: acetyl-CoA:L-serine O-acetyltransferase | Acetyl-CoA + L-Serine => CoA + O-Acetyl-L-serine | cytosol | 2.3.1.30 | MAHDIM_10780 | -
rxn00649_c0: O3-acetyl-L-serine:hydrogen-sulfide 2-amino-2-carboxyethyltransferase | O-Acetyl-L-serine + H2S => Acetate + L-Cysteine | cytosol | 2.5.1.47 | MAHDIM_02975 or MAHDIM_04660 | -
rxn02246_c0: O3-Acetyl-L-serine acetate-lyase (adding hydrogen sulfide) | O-Acetyl-L-serine + H2S2O3 <=> H+ + Acetate + S-sulfocysteine | cytosol | 2.5.1.47 | MAHDIM_02975 or MAHDIM_04660 | -
rxn09886_c0: cysteine synthase (Selenide) | O-Acetyl-L-serine + Selenide <=> H+ + Acetate + L-Selenocysteine | cytosol | 2.5.1.47 | MAHDIM_02975 or MAHDIM_04660 | -
rxn00566_c0: L-Cysteine hydrogen-sulfide-lyase (deaminating; pyruvate-forming) | H2O + L-Cysteine => H+ + Pyruvate + NH3 + H2S | cytosol | 4.4.1.1, 4.2.1.15 | MAHDIM_00730 or MAHDIM_04655 or MAHDIM_11165 | -
rxn01735_c0: L-Cystine L-Cysteine-lyase (deaminating) | H2O + L-Cystine <=> Pyruvate + NH3 + Thiocysteine | cytosol | 4.4.1.1, 4.2.1.15 | MAHDIM_00730 or MAHDIM_04655 or MAHDIM_11165 | -
rxn02571_c0: O3-Acetyl-L-serine acetate-lyase (adding hydrogen sulfide) | O-Acetyl-L-serine + Selenide => H+ + Acetate + Selenocysteine | cytosol | 2.5.1.47 | MAHDIM_02975 or MAHDIM_04660 | -
rxn05733_c0: O3-acetyl-L-serine:thiosulfate 2-amino-2-carboxyethyltransferase (reducing, L-cysteine-forming) | O-Acetyl-L-serine + H2S2O3 + trdrd => H+ + Acetate + L-Cysteine + Sulfite + trdox | cytosol | 2.5.1.49 | MAHDIM_00730 or MAHDIM_02975 or MAHDIM_04655 or MAHDIM_04660 | -
rxn00950_c0: Cystathionine L-homocysteine-lyase (deaminating) | H2O + Cystathionine => Pyruvate + NH3 + Homocysteine | cytosol | 4.4.1.13, 4.4.1.6, 4.4.1.8 | MAHDIM_00730 or MAHDIM_04655 | -
rxn03052_c0: 5-Methyltetrahydropteroyltri-L-glutamate:L-homocysteine S-methyltransferase | Homocysteine + 5-Methyltetrahydropteroyltri-L-glutamate => L-Methionine + Tetrahydropteroyltri-L-glutamate | cytosol | 2.1.1.14 | MAHDIM_07165 | -
rxn16206_c0: 5-methyltetrahydropteroyltri-L-glutamate:L-selenohomocysteine Se-methyltransferase | 5-Methyltetrahydropteroyltri-L-glutamate + Selenohomocysteine <=> Tetrahydropteroyltri-L-glutamate + Selenomethionine | cytosol | 2.1.1.14 | MAHDIM_07165 | -
rxn03379_c0: Selenocystathionine L-homocysteine-lyase (deaminating) | H2O + Selenocystathionine => Pyruvate + NH3 + Selenohomocysteine | cytosol | 4.4.1.13, 4.4.1.6, 4.4.1.8 | MAHDIM_00730 or MAHDIM_04655 | -
rxn06282_c0: S-Alkyl-L-cysteine alkylthiol-lyase (deaminating) | H2O + H+ + S-Alkyl-L-cysteine => Pyruvate + NH3 + Alkyl thiol | cytosol | 4.4.1.13, 4.4.1.6, 4.4.1.8 | MAHDIM_00730 or MAHDIM_04655 | -
rxn06404_c0: RS-CH2-CH(NH3+)COO- thiol-lyase (deaminating) | H2O + H+ + S-Aryl-L-cysteine => Pyruvate + NH3 + RSH | cytosol | 4.4.1.13, 4.4.1.6, 4.4.1.8 | MAHDIM_00730 or MAHDIM_04655 | -
rxn15166_c0: L-cystathionine L-homocysteine-lyase (deaminating; pyruvate-forming) | H2O + (2R)-2-azaniumyl-4-{[(2R)-2-azaniumyl-2-carboxylatoethyl]sulfanyl}butanoate => Pyruvate + NH3 + Homocysteine | cytosol | 4.4.1.13, 4.4.1.6, 4.4.1.8 | MAHDIM_00730 or MAHDIM_04655 | -

Genes: MAHDIM_10780, MAHDIM_00730, MAHDIM_04655, MAHDIM_11165, MAHDIM_02975, MAHDIM_04660, MAHDIM_07165